1946415.0 (lanl/friendlyNets): Fatty acid elongation
Organism: Dialister sp. UBA1703
12 reactions and 2 genes.
The model file names no subsystems; reactions are grouped by the subsystem or pathway that their identifiers have in BiGG, VMH, KEGG or MetaCyc, so a group may be only a fragment of its pathway.

1. Hexanoyl-CoA:acetyl-CoA C-acyltransferase (rxn03248_c0), EC 2.3.1.16
   Hexanoyl-CoA + Acetyl-CoA <-> 3-Oxooctanoyl-CoA + CoA  (cytosol)
   Genes: MCI6792827.1

2. (S)-Hydroxydecanoyl-CoA hydro-lyase (rxn03245_c0), EC 4.2.1.17, 4.2.1.74
   (S)-Hydroxydecanoyl-CoA <-> (2E)-Decenoyl-CoA + H2O  (cytosol)
   Genes: MCI6792439.1

3. (S)-3-Hydroxydodecanoyl-CoA hydro-lyase (rxn02911_c0), EC 4.2.1.17, 4.2.1.74
   (S)-3-Hydroxydodecanoyl-CoA <-> (2E)-Dodecenoyl-CoA + H2O  (cytosol)
   Genes: MCI6792439.1

4. (S)-3-Hydroxyhexadecanoyl-CoA hydro-lyase (rxn03240_c0), EC 4.2.1.17, 4.2.1.74
   (S)-3-Hydroxyhexadecanoyl-CoA <-> (2E)-Hexadecenoyl-CoA + H2O  (cytosol)
   Genes: MCI6792439.1

5. Octanoyl-CoA:acetyl-CoA C-acyltransferase (rxn02680_c0), EC 2.3.1.16
   Octanoyl-CoA + Acetyl-CoA <-> 3-Oxodecanoyl-CoA + CoA  (cytosol)
   Genes: MCI6792827.1 or MCI6792827.1

6. myristoyl-CoA:acetylCoA C-myristoyltransferase (rxn02804_c0), EC 2.3.1.155, 2.3.1.16
   Acetyl-CoA + Myristoyl-CoA <-> 3-Oxopalmitoyl-CoA + CoA  (cytosol)
   Genes: MCI6792827.1

7. (S)-Hydroxyoctanoyl-CoA hydro-lyase (rxn03247_c0), EC 4.2.1.17, 4.2.1.74
   (S)-Hydroxyoctanoyl-CoA <-> (2E)-Octenoyl-CoA + H2O  (cytosol)
   Genes: MCI6792439.1

8. Decanoyl-CoA:acetyl-CoA C-acyltransferase (rxn03243_c0), EC 2.3.1.16
   Decanoyl-CoA + Acetyl-CoA <-> 3-Oxododecanoyl-CoA + CoA  (cytosol)
   Genes: MCI6792827.1 or MCI6792827.1

9. butanoyl-CoA:acetyl-CoA C-butanoyltransferase (rxn00874_c0), EC 2.3.1.16, 2.3.1.9
   Butyryl-CoA + Acetyl-CoA <-> 3-Oxohexanoyl-CoA + CoA  (cytosol)
   Genes: MCI6792827.1 or MCI6792827.1

10. (S)-3-Hydroxytetradecanoyl-CoA hydro-lyase (rxn03241_c0), EC 4.2.1.17, 4.2.1.74
   (S)-3-Hydroxytetradecanoyl-CoA <-> (2E)-Tetradecenoyl-CoA + H2O  (cytosol)
   Genes: MCI6792439.1

11. (S)-Hydroxyhexanoyl-CoA hydro-lyase (rxn03250_c0), EC 4.2.1.-, 4.2.1.17, 4.2.1.74
   (S)-Hydroxyhexanoyl-CoA <-> (2E)-Hexenoyl-CoA + H2O  (cytosol)
   Genes: MCI6792439.1

12. Lauroyl-CoA:acetyl-CoA C-acyltransferase (rxn06510_c0), EC 2.3.1.16
   Lauroyl-CoA + Acetyl-CoA <-> 3-Oxotetradecanoyl-CoA + CoA  (cytosol)
   Genes: MCI6792827.1 or MCI6792827.1